AGORA2 Streptococcus agalactiae GB00247, a genome-scale metabolic model of Streptococcus agalactiae GB00247: subsystems with one or two reactions

Benzoate degradation
- 2-Hydroxymuconate <-> 4-Oxalocrotonate in the cytosol. 4-oxalocrotonate tautomerase (EC 5.3.2.6), encoded by SAG0321_RS113650.
- 2-Carboxy-2,5-dihydro-5-oxofuran-2-acetate + H+ -> 5-Oxo-4,5-dihydrofuran-2-acetate + CO2 in the cytosol. 4-carboxymuconolactone decarboxylase (EC 4.1.1.44), encoded by QOR44_RS02390 or SAG0321_RS117380.

Zeatin biosynthesis
- ATP + Dimethylallyl diphosphate + H+ <-> Isopentenyladenosine-5-triphosphate + Diphosphate in the cytosol. 2-Isopentenyl-diphosphate:ATP delta2-isopentenyltransferase, encoded by WP_000690163.1 or SAG0321_RS113825.
- ADP + Dimethylallyl diphosphate + H+ <-> Isopnetenyladenosine-5-diphosphate + Diphosphate in the cytosol. 2-Isopentenyl-diphosphate:ADP delta2-isopentenyltransferase, encoded by SAG0321_RS113825 or WP_000690163.1.

Toluene degradation
- (Hydroxymethylphenyl)succinyl-CoA + NAD+ <-> Benzoylsuccinyl-CoA + H+ + NADH in the cytosol. (3S)-3-Hydroxyacyl-CoA:NAD+ oxidoreductase, encoded by SAG0321_RS115005.
- 4-Methylmuconolactone <-> 3-Methylmuconolactone in the cytosol. 4-Carboxymethyl-4-methylbut-2-en-1,4-olide methylmutase, encoded by WP_001875905.1.

Carbon fixation pathways in prokaryotes
- 3-hydroxypropanoyl-CoA(4-) <-> H2O + acryloyl-CoA(4-) in the cytosol. 3-Hydroxypropionyl-CoA hydro-lyase, encoded by WP_000667365.1.

Aminobenzoate degradation
- 4-nitrophenyl phosphate(2-) + H2O -> H+ + phosphate + 4-Hydroxynitrobenzene, p-Nitrophenol in the cytosol. 4-Nitrophenyl phosphate phosphohydrolase (EC 3.1.3.1, 3.1.3.2, 3.1.3.41), encoded by QOR44_RS06790.
- Benzaldehyde cyanohydrin <-> Benzaldehyde + hydrogen cyanide in the cytosol. Mandelonitrile benzaldehyde-lyase, encoded by WP_000934330.1.

N-glycan degradation
- CMP-N-acetyl-beta-neuraminate(2-) + alpha-N-acetylneuraminosyl-(2->3)-beta-D-galactosyl-(1->4)-beta-D-glucosylceramide(1-) <-> CMP + GD3 + H+ in the cytosol. CMP-N-acetylneuraminate:alpha-N-acetylneuraminyl-2,3-beta-D-galactoside alpha-2,8-N-acetylneuraminyltransferase, encoded by SAG0321_RS119470.
- alpha-N-Acetylneuraminyl-2,3-beta-D-galactosyl-R + CMP-N-acetyl-beta-neuraminate(2-) <-> alpha-N-Acetylneuraminyl-2,8-alpha-N-acetylneuraminyl-2,3-beta-D- galactosyl-R + CMP + H+ in the cytosol. CMP-N-acetylneuraminate:alpha-N-acetylneuraminyl-2,3-beta-D-galactoside alpha-2,8-N-acetylneuraminyltransferase, encoded by SAG0321_RS119470.

Ascorbate and aldarate metabolism
- L-ascorbate-6-phosphate + H2O -> 3-keto-L-gulonate-6-phosphate + H+ in the cytosol. L-ascorbate 6-phosphate lactonase (EC 3.1.1.-), encoded by SAG0321_RS114390.
- D-Galactarate -> 5-Dehydro-4-deoxy-D-glucarate + H2O in the cytosol. galactarate dehydratase (EC 4.2.1.42), encoded by WP_000277598.1 or SAG0321_RS119820 or SAG0321_RS110680.

Biotin metabolism
- Holocarboxylase (biotin covalent bound to Lys residue of apoC) + ATP + Bicarbonate -> ADP + Carboxybiotin-carboxyl-carrier protein + H+ + phosphate in the cytosol. biotin-carboxyl-carrier-protein:carbon-dioxide ligase (ADP-forming), encoded by (unknown gene and SAG0321_RS113930 and SAG0321_RS113940 and SAG0321_RS112515) or WP_001048172.1.
- S-Adenosyl-L-methionine + Dethiobiotin + Sulfur -> Biotin + 5-Deoxyadenosine + H+ + L-methionine in the cytosol. Biotin synthase (EC 2.8.1.6), encoded by 1154912.3.135.peg.

Atrazine degradation
- Biuret + H2O <-> Allophanate + Ammonium in the cytosol. biuret amidohydrolase, encoded by SAG0321_RS118595 or WP_000594935.1 or SAG0321_RS110840 or def.
- Biuret + H2O + H+ <-> CO2 + Ammonium + Urea in the cytosol. Biuret amidohydrolase, encoded by def or SAG0321_RS110840 or SAG0321_RS118595 or WP_000594935.1.

C5-branched dibasic acid metabolism
- (3S)-Citryl-CoA <-> Acetyl-CoA + H+ + Oxaloacetate in the cytosol. (3S)-citryl-CoA oxaloacetate-lyase (acetyl-CoA-forming), encoded by SAG0321_RS115660 or WP_000134314.1.
- 2-Oxobutanoate + CO2 <-> H+ + Methyloxaloacetate in the cytosol. methyloxaloacetate carboxy-lyase (2-oxobutanoate-forming), encoded by SAG0321_RS118550 or WP_000348826.1.

Steroid metabolism
- 25(S)-trihydroxycoprostanoyl-CoA + NAD+ <-> 3a,7a-Dihydroxy-5b-24-oxocholestanoyl-CoA + H+ + NADH in the cytosol. 3alpha,7alpha,24-trihydroxy-5beta-cholestanoyl-CoA oxidoreductase (NAD), encoded by SAG0321_RS115005.

tRNA Charging
- L-Glutamyl-tRNA(Glu) + H+ + NADPH -> L-Glutamate 1-semialdehyde + NADP+ + tRNA (Glu) in the cytosol. glutamyl-tRNA reductase (EC 1.2.1.70), no gene assigned.
- ATP + L-glutamate + tRNA (Glu) -> AMP + L-Glutamyl-tRNA(Glu) + Diphosphate in the cytosol. Glutamyl-tRNA synthetase (EC 6.1.1.17), encoded by SAG0321_RS116290.

Sphingolipid metabolism
- H2O + sphingomyelin betaine -> choline phosphate(1-) + N-acylsphingosine + H+ in the cytosol. Sphingomyelin Phosphodiesterase (EC 3.1.4.12), encoded by WP_000033934.1 or SAG0321_RS111060.

Biosynthesis of siderophore group nonribosomal peptides
- H2O + Isochorismate -> 2,3-Dihydro-2,3-dihydroxybenzoate + Pyruvate in the cytosol. isochorismatase (EC 3.3.2.1), encoded by WP_000128167.1 or SAG0321_RS115070 or WP_000158743.1.

Lipopolysaccharide biosynthesis
- CTP + 3-Deoxy-D-manno-2-octulosonate -> CMP-3-deoxy-D-manno-octulosonate + Diphosphate in the cytosol. 3-deoxy-manno-octulosonate cytidylyltransferase (EC 2.7.7.38), encoded by SAG0321_RS110935 or QOR44_RS09075.
- dTDP-4-dehydro-6-deoxy-L-mannose(2-) + H+ + NADPH <-> dTDP-L-rhamnose + NADP+ in the cytosol. dTDP-4-dehydrorhamnose reductase, reversible (EC 1.1.1.133), encoded by SAG0321_RS110720 or SAG0321_RS110720.

Histone phosphorylation
- Protein serine <-> [Protein]-D-serine in the cytosol. [Protein]-L-serine epimerase, encoded by racE or SAG0321_RS115345.
- ATP + Protein histidine -> ADP + H+ + Protein N-pros-phosphohistidine in the cytosol. ATP:protein-L-histidine N(pi)-phosphotransferase, encoded by SAG0321_RS117190 or WP_000047535.1.

Limonene and pinene degradation
- cis-2-Methyl-5-isopropylhexa-2,5-dienal + H2O + NAD+ <-> cis-2-Methyl-5-isopropylhexa-2,5-dienoic acid + 2 H+ + NADH in the cytosol. cis-2-Methyl-5-isopropylhexa-2,5-dienal dehydrogenase, encoded by WP_000542452.1 or SAG0321_RS113525.
- H2O + NAD+ + trans-2-Methyl-5-isopropylhexa-2,5-dienal <-> 2 H+ + NADH + trans-2-Methyl-5-isopropylhexa-2,5-dienoic acid in the cytosol. trans-2-Methyl-5-isopropylhexa-2,5-dienal dehydrogenase, encoded by WP_000542452.1 or SAG0321_RS113525.

Primary amine metabolism
- H2O + N-Methyl-2-oxoglutaramate <-> 2-Oxoglutarate + methylammonium in the cytosol. N-Methyl-2-oxoglutaramate methylamidohydrolase, encoded by WP_000824611.1 or WP_000392204.1 or WP_000231320.1 or WP_000511832.1.

Citric acid cycle
- ITP(3-) + Oxaloacetate -> CO2 + IDP(3-) + Phosphoenolpyruvate in the cytosol. ITP oxaloacetate carboxy lyase adding ITP phosphoenolpyruvate forming, irreversible, encoded by SAG0321_RS113585 or WP_000595815.1.

Unassigned
- H+ + Oxaloacetate -> CO2 + Pyruvate in the cytosol. Oxaloacetate Decarboxylase (EC 1.1.1.38, 1.1.1.40, 4.1.1.-, 4.1.1.3), encoded by SAG0321_RS118550 or WP_000348826.1.
- ATP + D-glycerate -> 3-Phospho-D-glycerate + ADP + H+ in the cytosol. ATP:(R)-Glycerate 3-Phosphotransferase Ec:2.7.1.31, encoded by SAG0321_RS113435 or SAG0321_RS111285 or SAG0321_RS112345 or WP_000869898.1 or SAG0321_RS0110280.

Cyanoamino acid metabolism
- (Z)-Phenylacetaldehyde oxime <-> Benzyl cyanide + H2O in the cytosol. (Z)-phenylacetaldehyde-oxime hydro-lyase, encoded by WP_000625941.1 or SAG0321_RS114950 or WP_000369172.1.

Oxidative phosphorylation
- H2O + Diphosphate -> H+ + 2 phosphate in the cytosol. Inorganic Diphosphatase (EC 3.6.1.1), encoded by WP_000036015.1 or SAG0321_RS110590.

Lipoate metabolism
- ATP + Lipoate <-> lipoyl-AMP(1-) + Diphosphate in the cytosol. RE1944 (EC 2.3.1.65), encoded by SAG0321_RS113545 or SAG0321_RS112760.

Selenoamino acid metabolism
- H2O + Se-Adenosylselenohomocysteine -> Adenosine + Selenohomocysteine in the cytosol. Se-Adenosylselenohomocysteine Hydrolase (EC 3.3.1.1), encoded by SAG0321_RS115070 or WP_000128167.1 or WP_000158743.1.
- ATP + H+ + selenate -> Adenylylselenate + Diphosphate in the cytosol. Selenate Adenylyltransferase (EC 2.7.7.4), encoded by WP_000802346.1.

ROS detoxification
- 2 H+ + 2 superoxide -> Hydrogen peroxide + O2 in the cytosol. Superoxide Dismutase (EC 1.15.1.1), encoded by SAG0321_RS112320.
- Hydrogen peroxide + Reduced thioredoxin -> 2 H2O + Oxidized thioredoxin in the cytosol. hydrogen peroxide reductase (thioredoxin) (EC 1.11.1.7), encoded by SAG0321_RS114790.

Taurine and hypotaurine metabolism
- H2O + Hypotaurine + NAD+ <-> H+ + NADH + Taurine in the cytosol. Hypotaurine:NAD+ Oxidoreductase, encoded by WP_000043888.1.
- L-arginine + Taurine <-> Ornithine + Taurocyamine in the cytosol. L-arginine:taurine amidinotransferase, encoded by SAG0321_RS114345 or SAG0321_RS116825 or fsa.

Others
- ATP + Dephospho-CoA + H+ <-> Adenine + 2-(5-triphosphoribosyl)-3-dephospho-CoA in the cytosol. triphosphoribosyl-dephospho-CoA synthase, encoded by SAG0321_RS110425 or SAG0321_RS115415 or upp or WP_000155910.1.
- H2O + Peptide-L-methionine + Oxidized thioredoxin <-> Peptide-L-methionine (R)-S-oxide + Reduced thioredoxin in the cytosol. Peptide-methionine thioredoxin-disulfide S-oxidoreductase, encoded by SAG0321_RS112865.

CoA catabolism
- N-[(R)-pantothenoyl]-L-cysteinate + ATP <-> N-((R)-4-Phosphopantothenoyl)-L-cysteine + ADP + H+ in the cytosol. ATP:Pantothenate 4-Phosphotransferase (EC 2.7.1.33), encoded by SAG0321_RS112955.

Bile acid synthesis
- NAD+ + 5beta-cholestane-3alpha,7alpha,26-triol <-> H+ + NADH + 3alpha,7alpha-dihydroxy-5beta-cholestan-26-al in the cytosol. Alcohol Dehydrogenase Bile Acid Biosynthesis, encoded by SAG0321_RS118845 or SAG0321_RS118840 or QOR44_RS07990.